aerobic respiration II (cytochrome c) (yeast) in an organism or community that the file does not name
Subsystem of filtered-Reactions.tbl (DriesClose/Validation-PaRMMoSaHN), a genome-scale metabolic model of an organism or community that the file does not name. It holds 8 reactions and 3 genes.

1. NADH:ubiquinone oxidoreductase, EC 1.6.5.9
   H+ + NADH + Q → NAD + QH2  (cytosol)
   Genes: KMAKEL_05455 or KMAKEL_20490

2. DPNH-coenzyme Q reductase, EC 1.6.5.9
   H+ + NADH + Ubiquinone-8 → NAD + Ubiquinol-8  (cytosol)
   Genes: KMAKEL_05455 or KMAKEL_20490

3. fumarate reductase, EC 1.3.5.4
   Fumarate + Menaquinol 8 → Succinate + Menaquinone 8  (cytosol)
   Genes: KMAKEL_16890

4. fumarate reductase complex (i.e. FRD, involved in anaerobic respiration, repressed in aerobic respiration), EC 1.3.5.1
   Succinate + Ubiquinone-8 → Fumarate + Ubiquinol-8  (cytosol)
   Genes: KMAKEL_16890

5. fumarate reductase, EC 1.3.5.4
   Fumarate + 2-Demethylmenaquinol 8 → Succinate + 2-Demethylmenaquinone 8  (cytosol)
   Genes: KMAKEL_16890

6. Succinic dehydrogenase, EC 1.3.5.1
   Succinate + Ubiquinone-6 → Fumarate + Ubiquinol-6  (cytosol)
   Genes: KMAKEL_16890

7. succinate dehydrogenase (menaquinol 7:0 proton), EC 1.3.5.4
   Fumarate [cytosol] + mql7 [extracellular space] ⇌ Succinate [cytosol] + Menaquinone 7 [extracellular space]
   Genes: KMAKEL_16890

8. succinate dehydrogenase (methylmenaquinol 7: 0proton), EC 1.3.5.4
   Fumarate [cytosol] + methymenaquinol 7 [extracellular space] → Succinate [cytosol] + methylmenaquinone 7 [extracellular space]
   Genes: KMAKEL_16890